# Cardiolipin Biosynthesis CL(14:0/15:0/i-15:0/19:0) (SMP0273944)

Organism: Mus musculus
Category: Metabolite Pathway / Metabolic

## Description
Cardiolipin (CL) is an important component of the inner mitochondrial membrane where it constitutes about 20% of the total lipid composition. It is essential for the optimal function of numerous enzymes that are involved in mitochondrial energy metabolism (Wikipedia). Cardiolipin biosynthesis occurs mainly in the mitochondria, but there also exists an alternative synthesis route for CDP-diacylglycerol that takes place in the endoplasmic reticulum. This second route may supplement this pathway. All membrane-localized enzymes are coloured dark green in the image. First, dihydroxyacetone phosphate (or glycerone phosphate) from glycolysis is used by the cytosolic enzyme glycerol-3-phosphate dehydrogenase [NAD(+)] to synthesize sn-glycerol 3-phosphate. Second, the mitochondrial outer membrane enzyme glycerol-3-phosphate acyltransferase esterifies an acyl-group to the sn-1 position of sn-glycerol 3-phosphate to form 1-acyl-sn-glycerol 3-phosphate (lysophosphatidic acid or LPA). Third, the enzyme 1-acyl-sn-glycerol-3-phosphate acyltransferase converts LPA into phosphatidic acid (PA or 1,2-diacyl-sn-glycerol 3-phosphate) by esterifying an acyl-group to the sn-2 position of the glycerol backbone. PA is then transferred to the inner mitochondrial membrane to continue cardiolipin synthesis. Fourth, magnesium-dependent phosphatidate cytidylyltransferase catalyzes the conversion of PA into CDP-diacylglycerol. Fifth, CDP-diacylglycerol--glycerol-3-phosphate 3-phosphatidyltransferase synthesizes phosphatidylglycerophosphate (PGP). Sixth, phosphatidylglycerophosphatase and protein-tyrosine phosphatase dephosphorylates PGP to form phosphatidylglycerol (PG). Last, cardiolipin synthase catalyzes the synthesis of cardiolipin by transferring a phosphatidyl group from a second CDP-diacylglycerol to PG. It requires a divalent metal cation cofactor.

## References
PMID 3027100, PMID 3755721, PMID 3015943, PMID 1721057, PMID 16682971, PMID 16141072